Pathway: Microbial metabolism in diverse environments - Xiphias gladius (swordfish) (part 2 of 2)
KEGG pathway xgl01120
Organism: Xiphias gladius (swordfish) (Eukaryotes > Animals > Fishes > other Teleostei)
Derived from the reference map by orthology, which does not show that the pathway is active here.

## Further reactions
2-Oxoglutarate <=> Succinyl-CoA. 2-Oxoglutarate + CoA + NAD+ <=> Succinyl-CoA + CO2 + NADH + H+ (R08549, EC 1.2.1.105). Catalysed by 2-oxoglutarate dehydrogenase E1 component: ogdhl (120796919), ogdha (120805573), ogdhb (120806860); dihydrolipoyl dehydrogenase: dldh; 2-oxoglutarate dehydrogenase E2 component (dihydrolipoamide succinyltransferase): 120788976, dlst (120795822).
L-Glutamate <=> 4-Aminobutanoate. L-Glutamate <=> 4-Aminobutanoate + CO2 (R00261, EC 4.1.1.15). Catalysed by glutamate decarboxylase: gad2 (120789855), 120798864, gad3 (120799381), 120801341.
4-Aminobutanoate <=> Succinate semialdehyde. 4-Aminobutanoate + 2-Oxoglutarate <=> Succinate semialdehyde + L-Glutamate (R01648, EC 2.6.1.19). Catalysed by 4-aminobutyrate aminotransferase / (S)-3-amino-2-methylpropionate transaminase: abat (120783721).
L-Glutamate <=> L-Glutamyl-tRNA(Glu). tRNA(Glu) + L-Glutamate + ATP <=> L-Glutamyl-tRNA(Glu) + Diphosphate + AMP (R05578, EC 6.1.1.17). Catalysed by glutamyl-tRNA synthetase: ears2 (120800653); bifunctional glutamyl/prolyl-tRNA synthetase: eprs1 (120789868).
5-Aminolevulinate <=> Porphobilinogen. 2 5-Aminolevulinate <=> Porphobilinogen + 2 H2O (R00036, EC 4.2.1.24). Catalysed by porphobilinogen synthase: alad (120806657).
Porphobilinogen <=> Hydroxymethylbilane. 4 Porphobilinogen + H2O <=> Hydroxymethylbilane + 4 Ammonia (R00084, EC 2.5.1.61). Catalysed by hydroxymethylbilane synthase: 120791673.
Hydroxymethylbilane <=> Uroporphyrinogen III. Hydroxymethylbilane <=> Uroporphyrinogen III + H2O (R03165, EC 4.2.1.75). Catalysed by uroporphyrinogen-III synthase: uros (120794214).
Isocitrate <=> 2-Oxoglutarate. Isocitrate + NAD+ <=> 2-Oxoglutarate + CO2 + NADH + H+ (R00709, EC 1.1.1.41). Catalysed by isocitrate dehydrogenase (NAD+): idh3a (120793486), 120794211, 120803541, idh3g (120803762), idh3b (120807393).
3-Phospho-D-glycerate <=> 3-Phosphonooxypyruvate. 3-Phospho-D-glycerate + NAD+ <=> 3-Phosphonooxypyruvate + NADH + H+ (R01513, EC 1.1.1.95). Catalysed by D-3-phosphoglycerate dehydrogenase / 2-oxoglutarate reductase: phgdh (120801090).
D-Ribose 5-phosphate <=> 5-Phospho-alpha-D-ribose 1-diphosphate. ATP + D-Ribose 5-phosphate <=> AMP + 5-Phospho-alpha-D-ribose 1-diphosphate (R01049, EC 2.7.6.1). Catalysed by ribose-phosphate pyrophosphokinase: prps1b (120785130), 120798290.
L-Pipecolate <=> (S)-2,3,4,5-Tetrahydropyridine-2-carboxylate. L-Pipecolate + Oxygen <=> (S)-2,3,4,5-Tetrahydropyridine-2-carboxylate + Hydrogen peroxide (R02204, EC 1.5.3.7). Catalysed by sarcosine oxidase / L-pipecolate oxidase: pipox (120791982).
L-2-Aminoadipate 6-semialdehyde <=> L-2-Aminoadipate. L-2-Aminoadipate 6-semialdehyde + NAD+ + H2O <=> L-2-Aminoadipate + NADH + H+ (R03102, EC 1.2.1.31). Catalysed by aldehyde dehydrogenase family 7 member A1: aldh7a1.
L-2-Aminoadipate 6-semialdehyde <=> L-2-Aminoadipate. L-2-Aminoadipate 6-semialdehyde + NADP+ + H2O <=> L-2-Aminoadipate + NADPH + H+ (R03103, EC 1.2.1.31). Catalysed by aldehyde dehydrogenase family 7 member A1: aldh7a1.
L-Serine <=> 5,10-Methylenetetrahydromethanopterin. L-Serine + 5,6,7,8-Tetrahydromethanopterin <=> 5,10-Methylenetetrahydromethanopterin + Glycine + H2O (R09099, EC 2.1.2.1). Catalysed by glycine hydroxymethyltransferase: shmt2, shmt1, 120804294.
2-Phospho-D-glycerate <=> 3-Phospho-D-glycerate (R01518, EC 5.4.2.11). Catalysed by 2,3-bisphosphoglycerate-dependent phosphoglycerate mutase: 120796835, pgam1b (120800939), pgam2 (120806419); bisphosphoglycerate/phosphoglycerate mutase: bpgm (120793177).
alpha-D-Glucose 6-phosphate <=> beta-D-Fructose 6-phosphate (R02740, EC 5.3.1.9). Catalysed by glucose-6-phosphate isomerase: gpia, gpib.
Homogentisate <=> 4-Maleylacetoacetate. Homogentisate + Oxygen <=> 4-Maleylacetoacetate (R02519, EC 1.13.11.5). Catalysed by homogentisate 1,2-dioxygenase: hgd (120789760).
4-Maleylacetoacetate <=> 4-Fumarylacetoacetate (R03181, EC 5.2.1.2). Catalysed by maleylacetoacetate isomerase: gstz1 (120795139).
3-Fumarylpyruvate <=> Fumarate + Pyruvate. 3-Fumarylpyruvate + H2O <=> Fumarate + Pyruvate (R01085, EC 3.7.1.5). Catalysed by acylpyruvate hydrolase: fahd1 (120788070).
Gentisate aldehyde <=> 2,5-Dihydroxybenzoate. 2,5-Dihydroxybenzoate + Hydrogen peroxide <=> Gentisate aldehyde + Oxygen + H2O (R02657, EC 1.2.3.1). Catalysed by aldehyde oxidase: aox6 (120798313).
S-(Hydroxymethyl)glutathione <=> S-Formylglutathione. S-(Hydroxymethyl)glutathione + NAD+ <=> S-Formylglutathione + NADH + H+ (R06983, EC 1.1.1.284). Catalysed by S-(hydroxymethyl)glutathione dehydrogenase / alcohol dehydrogenase: 120785338, 120785579, 120795054, 120795441.
S-Formylglutathione <=> Formate. S-Formylglutathione + H2O <=> Formate + Glutathione (R00527, EC 3.1.2.12). Catalysed by S-formylglutathione hydrolase: esd (120801919).
5-Methyltetrahydrofolate <=> 5,10-Methylenetetrahydrofolate. 5-Methyltetrahydrofolate + NADP+ <=> 5,10-Methylenetetrahydrofolate + NADPH + H+ (R01224, EC 1.5.1.53). Catalysed by methylenetetrahydrofolate reductase (NADPH): mthfr (120803549).
D-Gluconic acid <=> 6-Phospho-D-gluconate. ATP + D-Gluconic acid <=> ADP + 6-Phospho-D-gluconate (R01737, EC 2.7.1.12). Catalysed by gluconokinase: 120804678.
Xanthine <=> Urate. Xanthine + NAD+ + H2O <=> Urate + NADH + H+ (R02103, EC 1.17.1.4). Catalysed by xanthine dehydrogenase/oxidase: xdh (120797967).
Urate <=> 5-Hydroxyisourate. Urate + Oxygen + H2O <=> 5-Hydroxyisourate + Hydrogen peroxide (R02106, EC 1.7.3.3). Catalysed by urate oxidase: uox (120790336).
5-Hydroxyisourate <=> 5-Hydroxy-2-oxo-4-ureido-2,5-dihydro-1H-imidazole-5-carboxylate. 5-Hydroxyisourate + H2O <=> 5-Hydroxy-2-oxo-4-ureido-2,5-dihydro-1H-imidazole-5-carboxylate (R06601, EC 3.5.2.17). Catalysed by 5-hydroxyisourate hydrolase: urahb (120793336), uraha (120801881).
(S)-Allantoin <=> Allantoate. (S)-Allantoin + H2O <=> Allantoate (R02425, EC 3.5.2.5). Catalysed by allantoinase: zgc:103559 (120791255).
Allantoate <=> (S)-Ureidoglycolate + Urea. Allantoate + H2O <=> (S)-Ureidoglycolate + Urea (R02422, EC 3.5.3.4). Catalysed by allantoicase: allc (120788632).
Ammonia <=> L-Glutamine. ATP + L-Glutamate + Ammonia <=> ADP + Orthophosphate + L-Glutamine (R00253, EC 6.3.1.2). Catalysed by glutamine synthetase: glulb (120790892), glula (120799229), 120799991, 120799992, 120806471.
1,3,7-Trimethyluric acid <=> 3,6,8-Trimethylallantoin. 1,3,7-Trimethyluric acid + Oxygen + 2 H2O <=> 3,6,8-Trimethylallantoin + CO2 + Hydrogen peroxide (R07981, EC 1.7.3.3). Catalysed by urate oxidase: uox.
3'-Phosphoadenylyl sulfate <=> Adenylyl sulfate. 3'-Phosphoadenylyl sulfate + H2O <=> Adenylyl sulfate + Orthophosphate (R00508, EC 3.1.3.7). Catalysed by 3'(2'), 5'-bisphosphate nucleotidase: bpnt1 (120788950); Golgi-resident PAP phosphatase: bpnt2 (120799473).
Sulfite <=> Sulfate. Sulfite + Oxygen + H2O <=> Sulfate + Hydrogen peroxide (R00533, EC 1.8.3.1). Catalysed by sulfite oxidase: suox (120783399).
Hydrogen sulfide <=> S-Sulfanylglutathione. Hydrogen sulfide + Glutathione + Quinone <=> S-Sulfanylglutathione + Hydroquinone (R11929, EC 1.8.5.8). Catalysed by eukaryotic sulfide quinone oxidoreductase: sqor (120793799).
S-Sulfanylglutathione <=> Sulfite. S-Sulfanylglutathione + Oxygen + H2O <=> Glutathione + Sulfite (R08678, EC 1.13.11.18). Catalysed by sulfur dioxygenase: ethe1 (120784761).
Methanethiol <=> Hydrogen sulfide. Methanethiol + Oxygen + H2O <=> Hydrogen sulfide + Formaldehyde + Hydrogen peroxide (R01851, EC 1.8.3.4). Catalysed by methanethiol oxidase: selenbp1 (120784528).
Thiosulfate <=> Sulfite. Thiosulfate + Cyanide ion <=> Sulfite + Thiocyanate (R01931, EC 2.8.1.1). Catalysed by thiosulfate/3-mercaptopyruvate sulfurtransferase: mpst (120788170), 120800038.
Carbamoyl phosphate <=> Ammonia + CO2. 2 ATP + Ammonia + CO2 + H2O <=> 2 ADP + Orthophosphate + Carbamoyl phosphate (R00149, EC 6.3.4.16). Catalysed by carbamoyl-phosphate synthase (ammonia): cps1 (120801664).
D-Glucose 1-phosphate <=> UDP-glucose. UTP + D-Glucose 1-phosphate <=> Diphosphate + UDP-glucose (R00289, EC 2.7.7.9). Catalysed by UTP--glucose-1-phosphate uridylyltransferase: ugp2b (120796013), 120799942.
UDP-glucose <=> UDP-glucuronate. UDP-glucose + H2O + 2 NAD+ <=> UDP-glucuronate + 2 NADH + 2 H+ (R00286, EC 1.1.1.22). Catalysed by UDPglucose 6-dehydrogenase: ugdh (120799868).
O-Phospho-L-serine <=> L-Serine. O-Phospho-L-serine + H2O <=> L-Serine + Orthophosphate (R00582, EC 3.1.3.3). Catalysed by phosphoserine phosphatase: psph (120791836).
Ethanol <=> Acetaldehyde. Ethanol + NADP+ <=> Acetaldehyde + NADPH + H+ (R00746, EC 1.1.1.2). Catalysed by alcohol dehydrogenase (NADP+): akr1a1b (120790726), akr1a1a (120804865).
Ethanol <=> Acetaldehyde. Ethanol + NAD+ <=> Acetaldehyde + NADH + H+ (R00754, EC 1.1.1.1). Catalysed by S-(hydroxymethyl)glutathione dehydrogenase / alcohol dehydrogenase: 120785338, 120785579, 120795054, 120795441.
D-Fructose <=> D-Fructose 1-phosphate. ATP + D-Fructose <=> ADP + D-Fructose 1-phosphate (R00866, EC 2.7.1.3). Catalysed by ketohexokinase: khk (120782897).
D-Fructose 1-phosphate <=> Glycerone phosphate. D-Fructose 1-phosphate <=> Glycerone phosphate + D-Glyceraldehyde (R02568, EC 4.1.2.13). Catalysed by fructose-bisphosphate aldolase, class I: aldob, aldoca, aldoab, aldocb.
alpha-D-Glucose <=> beta-D-Glucose (R01602, EC 5.1.3.3). Catalysed by aldose 1-epimerase: galm (120796860).
D-Glucono-1,5-lactone <=> D-Gluconic acid. D-Glucono-1,5-lactone + H2O <=> D-Gluconic acid (R01519, EC 3.1.1.17). Catalysed by gluconolactonase: rgn (120787438).
beta-D-Glucose <=> beta-D-Glucose 6-phosphate. ATP + beta-D-Glucose <=> ADP + beta-D-Glucose 6-phosphate (R01600, EC 2.7.1.1, 2.7.1.2). Catalysed by hexokinase: hk1 (120782943), 120800055, 120803049, hk2 (120805150); glucokinase: gck (120805335).
beta-D-Glucose <=> beta-D-Glucose 6-phosphate. beta-D-Glucose + ADP <=> beta-D-Glucose 6-phosphate + AMP (R09086, EC 2.7.1.147). Catalysed by ADP-dependent glucokinase: adpgk (120793735), adpgk2 (120795342).
alpha-D-Glucose <=> alpha-D-Glucose 6-phosphate. ATP + alpha-D-Glucose <=> ADP + alpha-D-Glucose 6-phosphate (R01786, EC 2.7.1.1, 2.7.1.2). Catalysed by hexokinase: hk1, 120800055, 120803049, hk2; glucokinase: gck.
alpha-D-Glucose <=> alpha-D-Glucose 6-phosphate. alpha-D-Glucose + ADP <=> alpha-D-Glucose 6-phosphate + AMP (R09085, EC 2.7.1.147). Catalysed by ADP-dependent glucokinase: adpgk, adpgk2.
D-Glucose 1-phosphate <=> alpha-D-Glucose 6-phosphate (R00959, EC 5.4.2.2). Catalysed by phosphoglucomutase: pgm1 (120790986), 120799143; phosphoglucomutase / phosphopentomutase: pgm2 (120800866).
Butanoyl-CoA <=> Crotonoyl-CoA. Butanoyl-CoA + FAD <=> FADH2 + Crotonoyl-CoA (R01175, EC 1.3.8.1). Catalysed by butyryl-CoA dehydrogenase: acads (120806052).
Benzoyl phosphate <=> Benzoate. Benzoyl phosphate + H2O <=> Benzoate + Orthophosphate (R01421, EC 3.6.1.7). Catalysed by acylphosphatase: 120800428.
D-Glucuronate <=> D-Glucuronate 1-phosphate. ATP + D-Glucuronate <=> ADP + D-Glucuronate 1-phosphate (R01476, EC 2.7.1.43). Catalysed by glucuronokinase: 120791653.
Pyridoxal <=> 4-Pyridoxate. Pyridoxal + Oxygen + H2O <=> 4-Pyridoxate + Hydrogen peroxide (R01709, EC 1.2.3.1). Catalysed by aldehyde oxidase: aox6.
Pyridoxamine <=> Pyridoxal. Pyridoxamine + H2O + Oxygen <=> Pyridoxal + Ammonia + Hydrogen peroxide (R01710, EC 1.4.3.5). Catalysed by pyridoxamine 5'-phosphate oxidase: pnpo (120794880).
Pyridoxine <=> Pyridoxal. Pyridoxine + Oxygen <=> Pyridoxal + Hydrogen peroxide (R01711, EC 1.4.3.5). Catalysed by pyridoxamine 5'-phosphate oxidase: pnpo.
L-Threonine <=> Glycine. L-Threonine <=> Glycine + Acetaldehyde (R00751, EC 4.1.2.48). Catalysed by threonine aldolase: tha1 (120794395).
(S)-Lactate <=> Pyruvate. (S)-Lactate + NAD+ <=> Pyruvate + NADH + H+ (R00703, EC 1.1.1.27). Catalysed by L-lactate dehydrogenase: ldha (120793235), ldhbb (120793776), ldhba (120797685).
epsilon-Caprolactone <=> 6-Hydroxyhexanoic acid. epsilon-Caprolactone + H2O <=> 6-Hydroxyhexanoic acid (R03751, EC 3.1.1.17). Catalysed by gluconolactonase: rgn.
6-Hydroxyhexanoic acid <=> Adipate semialdehyde. 6-Hydroxyhexanoic acid + NADP+ <=> Adipate semialdehyde + NADPH + H+ (R05231, EC 1.1.1.2). Catalysed by alcohol dehydrogenase (NADP+): akr1a1b, akr1a1a.
3-Hydroxy-3-(4-methylpent-3-en-1-yl)glutaryl-CoA <=> 7-Methyl-3-oxo-6-octenoyl-CoA. 3-Hydroxy-3-(4-methylpent-3-en-1-yl)glutaryl-CoA <=> 7-Methyl-3-oxo-6-octenoyl-CoA + Acetate (R08090, EC 4.1.3.4). Catalysed by hydroxymethylglutaryl-CoA lyase: hmgcl (120795497), hmgcll1 (120796075).
3-Hydroxy-5-methylhex-4-enoyl-CoA <=> 5-Methyl-3-oxo-4-hexenoyl-CoA. 3-Hydroxy-5-methylhex-4-enoyl-CoA + NAD+ <=> 5-Methyl-3-oxo-4-hexenoyl-CoA + NADH + H+ (R08094, EC 1.1.1.35). Catalysed by 3-hydroxyacyl-CoA dehydrogenase: hadh.
O-Phospho-L-serine <=> 3-Phosphonooxypyruvate. O-Phospho-L-serine + 2-Oxoglutarate <=> 3-Phosphonooxypyruvate + L-Glutamate (R04173, EC 2.6.1.52). Catalysed by phosphoserine aminotransferase: psat1 (120804791).
Protoanemonin <=> cis-Acetylacrylate. Protoanemonin + H2O <=> cis-Acetylacrylate (R05510, EC 3.1.1.45). Catalysed by carboxymethylenebutenolidase: cmbl (120789615).
cis-4-Carboxymethylenebut-2-en-4-olide <=> 2-Maleylacetate. cis-4-Carboxymethylenebut-2-en-4-olide + H2O <=> 2-Maleylacetate (R03893, EC 3.1.1.45). Catalysed by carboxymethylenebutenolidase: cmbl.
Chloroacetaldehyde <=> Chloroacetic acid. Chloroacetaldehyde + NAD+ + H2O <=> Chloroacetic acid + NADH + H+ (R05286, EC 1.2.1.3). Catalysed by aldehyde dehydrogenase (NAD+): 120783888, aldh16a1, 120792071, aldh3a2b.
trans-3-Chloro-2-propene-1-ol <=> trans-3-Chloroallyl aldehyde. trans-3-Chloro-2-propene-1-ol + NAD+ <=> trans-3-Chloroallyl aldehyde + NADH + H+ (R05233, EC 1.1.1.1). Catalysed by S-(hydroxymethyl)glutathione dehydrogenase / alcohol dehydrogenase: 120785338, 120785579, 120795054, 120795441.
trans-3-Chloroallyl aldehyde <=> trans-3-Chloroacrylic acid. trans-3-Chloroallyl aldehyde + H2O <=> trans-3-Chloroacrylic acid + 2 H+ (R05237, EC 1.2.1.3). Catalysed by aldehyde dehydrogenase (NAD+): 120783888, aldh16a1, 120792071, aldh3a2b.
cis-3-Chloro-2-propene-1-ol <=> cis-3-Chloroallyl aldehyde. cis-3-Chloro-2-propene-1-ol + NAD+ <=> cis-3-Chloroallyl aldehyde + NADH + H+ (R05234, EC 1.1.1.1). Catalysed by S-(hydroxymethyl)glutathione dehydrogenase / alcohol dehydrogenase: 120785338, 120785579, 120795054, 120795441.
cis-3-Chloroallyl aldehyde <=> cis-3-Chloroacrylic acid. cis-3-Chloroallyl aldehyde + H2O <=> cis-3-Chloroacrylic acid + 2 H+ (R05238, EC 1.2.1.3). Catalysed by aldehyde dehydrogenase (NAD+): 120783888, aldh16a1, 120792071, aldh3a2b.
Phenylacetaldehyde <=> Phenylacetic acid. Phenylacetaldehyde + NAD+ + H2O <=> Phenylacetic acid + NADH + H+ (R02536, EC 1.2.1.5). Catalysed by aldehyde dehydrogenase (NAD(P)+): aldh3b1, aldh3b4.
Phenylacetaldehyde <=> Phenylacetic acid. Phenylacetaldehyde + NADP+ + H2O <=> Phenylacetic acid + NADPH + H+ (R02537, EC 1.2.1.5). Catalysed by aldehyde dehydrogenase (NAD(P)+): aldh3b1, aldh3b4.
cis-2-Chloro-4-carboxymethylenebut-2-en-1,4-olide <=> 2-Chloromaleylacetate. cis-2-Chloro-4-carboxymethylenebut-2-en-1,4-olide + H2O <=> 2-Chloromaleylacetate (R05511, EC 3.1.1.45). Catalysed by carboxymethylenebutenolidase: cmbl.
trans-4-Carboxymethylenebut-2-en-4-olide <=> 2-Maleylacetate. trans-4-Carboxymethylenebut-2-en-4-olide + H2O <=> 2-Maleylacetate (R06838, EC 3.1.1.45). Catalysed by carboxymethylenebutenolidase: cmbl.
2,5-Dichloro-carboxymethylenebut-2-en-4-olide <=> 2,5-Dichloro-4-oxohex-2-enedioate. 2,5-Dichloro-carboxymethylenebut-2-en-4-olide + H2O <=> 2,5-Dichloro-4-oxohex-2-enedioate (R06835, EC 3.1.1.45). Catalysed by carboxymethylenebutenolidase: cmbl.
1-Hydroxymethylnaphthalene <=> 1-Naphthaldehyde. 1-Hydroxymethylnaphthalene + NAD+ <=> 1-Naphthaldehyde + NADH + H+ (R06917, EC 1.1.1.1). Catalysed by S-(hydroxymethyl)glutathione dehydrogenase / alcohol dehydrogenase: 120785338, 120785579, 120795054, 120795441.
(2-Naphthyl)methanol <=> 2-Naphthaldehyde. (2-Naphthyl)methanol + NAD+ <=> 2-Naphthaldehyde + NADH + H+ (R06927, EC 1.1.1.1). Catalysed by S-(hydroxymethyl)glutathione dehydrogenase / alcohol dehydrogenase: 120785338, 120785579, 120795054, 120795441.
2,4-Diamino-6-nitrotoluene <=> 4-Acetamido-2-amino-6-nitrotoluene. 2,4-Diamino-6-nitrotoluene + Acetyl-CoA <=> 4-Acetamido-2-amino-6-nitrotoluene + CoA (R08036, EC 2.3.1.5). Catalysed by arylamine N-acetyltransferase: 120794177.
Citronellyl-CoA <=> Geranoyl-CoA. Citronellyl-CoA + Acceptor <=> Geranoyl-CoA + Reduced acceptor (R08089, EC 1.3.99.-). Catalysed by citronellyl-CoA dehydrogenase: zgc:85777 (120786754).
5-Fluoromuconolactone <=> 2-Maleylacetate. 5-Fluoromuconolactone + H2O <=> 2-Maleylacetate + Hydrofluoric acid (R08120, EC 3.1.1.45). Catalysed by carboxymethylenebutenolidase: cmbl.
4-Fluoromuconolactone <=> 2-Maleylacetate. 4-Fluoromuconolactone + H2O <=> 2-Maleylacetate + Hydrofluoric acid (R08121, EC 3.1.1.45). Catalysed by carboxymethylenebutenolidase: cmbl.
L-Fuconate <=> 2-Dehydro-3-deoxy-L-fuconate. L-Fuconate <=> 2-Dehydro-3-deoxy-L-fuconate + H2O (R03688, EC 4.2.1.68). Catalysed by L-fuconate dehydratase: enosf1 (120790005).
2,3,5-Trichlorodienelactone <=> 2,3,5-Trichloromaleylacetate. 2,3,5-Trichlorodienelactone + H2O <=> 2,3,5-Trichloromaleylacetate (R09136, EC 3.1.1.45). Catalysed by carboxymethylenebutenolidase: cmbl.
3-Chloro-2-methyldienelactone <=> 3-Chloro-2-methylmaleylacetate. 3-Chloro-2-methyldienelactone + H2O <=> 3-Chloro-2-methylmaleylacetate (R09220, EC 3.1.1.45). Catalysed by carboxymethylenebutenolidase: cmbl.
2-Chloro-5-methyl-cis-dienelactone <=> 2-Chloro-5-methylmaleylacetate. 2-Chloro-5-methyl-cis-dienelactone + H2O <=> 2-Chloro-5-methylmaleylacetate (R09222, EC 3.1.1.45). Catalysed by carboxymethylenebutenolidase: cmbl.

## Other genes on the map
amacr (120806520): alpha-methylacyl-CoA racemase [K01796; EC 5.1.99.4]
fuom (120796091): L-fucose mutarotase [K02431; EC 5.1.3.29]
pdhx (120793648): dihydrolipoamide dehydrogenase-binding protein of pyruvate dehydrogenase complex [K13997]

## Modules complete in this genome
Pentose phosphate pathway (Pentose phosphate cycle) (M00004)
Pentose phosphate pathway, oxidative phase, glucose-6P => ribulose-5P (M00006)
Pentose phosphate pathway, non-oxidative phase, fructose-6P => ribose-5P (M00007)
